# O-Antigen repeat unit biosynthesis - Yersinia pestis Z176003
KEGG pathway ypz00542
Organism: Yersinia pestis Z176003 (Prokaryotes > Bacteria > Enterobacteria > Yersinia)
Derived from the reference map by orthology, which does not show that the pathway is active here.
Class: Metabolism > Glycan biosynthesis and metabolism

Genes
- rfe (YPZ3_3420): putative undecaprenyl-phosphate alpha-N-acetylglucosaminyltransferase [K02851; EC 2.7.8.33, 2.7.8.35]
